Biosynthesis of siderophore group nonribosomal peptides in Bacillus pseudofirmus (strain OF4)
Subsystem of Path2Models BMID000000141890, a genome-scale metabolic model of Bacillus pseudofirmus (strain OF4). It holds 3 reactions and 2 genes.
The model assigns no subsystems; reactions are grouped by the KEGG pathway of their KEGG reaction, so a group may be only a fragment of its pathway. Arrows are two-way because the pipeline did not curate directions.

1. 2,3-dihydro-2,3-dihydroxybenzoate:NAD+ oxidoreductase (MNXR1542_i), EC 1.3.1.28
   H(+) + NADH(2-) + 2,3-dihydroxybenzoate ⇌ 2,3-dihydroxy-2,3-dihydrobenzoate + NAD(+)  (intracellular)
   Genes: MetaCyc_GJI9_2164_MONOMER

2. Isochorismate pyruvate-hydrolase (MNXR3071_i), EC 3.3.2.1
   H2O + isochorismate(2-) ⇌ 2,3-dihydroxy-2,3-dihydrobenzoate + pyruvate  (intracellular)
   Genes: MetaCyc_GJI9_3357_MONOMER

3. chorismate hydroxymutase (MNXR3070_i), EC 5.4.4.2, 5.4.99.6
   chorismate(2-) ⇌ isochorismate(2-)  (intracellular)